Cardiolipin Biosynthesis CL(16:1(9Z)/22:5(7Z,10Z,13Z,16Z,19Z)/20:4(5Z,8Z,11Z,14Z)/20:4(5Z,8Z,11Z,14Z)) (SMP0093339, PW094360)

Organism: Rattus norvegicus
Category: Metabolic

Description
Cardiolipin (CL) is an important component of the inner mitochondrial membrane where it constitutes about 20% of the total lipid composition. It is essential for the optimal function of numerous enzymes that are involved in mitochondrial energy metabolism (Wikipedia). Cardiolipin biosynthesis occurs mainly in the mitochondria, but there also exists an alternative synthesis route for CDP-diacylglycerol that takes place in the endoplasmic reticulum. This second route may supplement this pathway. All membrane-localized enzymes are coloured dark green in the image. First, dihydroxyacetone phosphate (or glycerone phosphate) from glycolysis is used by the cytosolic enzyme glycerol-3-phosphate dehydrogenase [NAD(+)] to synthesize sn-glycerol 3-phosphate. Second, the mitochondrial outer membrane enzyme glycerol-3-phosphate acyltransferase esterifies an acyl-group to the sn-1 position of sn-glycerol 3-phosphate to form 1-acyl-sn-glycerol 3-phosphate (lysophosphatidic acid or LPA). Third, the enzyme 1-acyl-sn-glycerol-3-phosphate acyltransferase converts LPA into phosphatidic acid (PA or 1,2-diacyl-sn-glycerol 3-phosphate) by esterifying an acyl-group to the sn-2 position of the glycerol backbone. PA is then transferred to the inner mitochondrial membrane to continue cardiolipin synthesis. Fourth, magnesium-dependent phosphatidate cytidylyltransferase catalyzes the conversion of PA into CDP-diacylglycerol. Fifth, CDP-diacylglycerol--glycerol-3-phosphate 3-phosphatidyltransferase synthesizes phosphatidylglycerophosphate (PGP). Sixth, phosphatidylglycerophosphatase and protein-tyrosine phosphatase dephosphorylates PGP to form phosphatidylglycerol (PG). Last, cardiolipin synthase catalyzes the synthesis of cardiolipin by transferring a phosphatidyl group from a second CDP-diacylglycerol to PG. It requires a divalent metal cation cofactor.

Reactions and transport
1. NADH + Dihydroxyacetone phosphate + Hydrogen Ion => NAD + Glycerol 3-phosphate; catalyst: Glycerol-3-phosphate dehydrogenase [NAD(+)], cytoplasmic (Gpd1l)
2. Palmitoleyl-CoA + Glycerol 3-phosphate => Coenzyme A + LPA(16:1(9Z)/0:0); catalyst: Glycerol-3-phosphate acyltransferase 2, mitochondrial (Gpat2)
3. Clupanodonoyl-CoA + LPA(16:1(9Z)/0:0) => Coenzyme A + PA(16:1(9Z)/22:5(7Z,10Z,13Z,16Z,19Z)); catalyst: 1-acylglycerol-3-phosphate O-acyltransferase 1
4. Transport: PA(16:1(9Z)/22:5(7Z,10Z,13Z,16Z,19Z)) [Mitochondrial Outer Membrane] => PA(16:1(9Z)/22:5(7Z,10Z,13Z,16Z,19Z)) [Mitochondrial Inner Membrane]
5. PA(16:1(9Z)/22:5(7Z,10Z,13Z,16Z,19Z)) + Cytidine triphosphate => Pyrophosphate + CDP-DG(16:1(9Z)/22:5(7Z,10Z,13Z,16Z,19Z)); catalyst: Phosphatidate cytidylyltransferase (Cds2); EC 2.7.7.41
6. Glycerol 3-phosphate + CDP-DG(16:1(9Z)/22:5(7Z,10Z,13Z,16Z,19Z)) => Cytidine monophosphate + PGP(16:1(9Z)/22:5(7Z,10Z,13Z,16Z,19Z)); catalyst: CDP-diacylglycerol--glycerol-3-phosphate 3-phosphatidyltransferase (Pgs1); EC 2.7.8.5
7. PGP(16:1(9Z)/22:5(7Z,10Z,13Z,16Z,19Z)) + Water => PG(16:1(9Z)/22:5(7Z,10Z,13Z,16Z,19Z)) + Phosphate; catalyst: Phosphatidylglycerophosphatase and protein-tyrosine phosphatase 1 (Ptpmt1)
8. CDP-DG(20:4(5Z,8Z,11Z,14Z)/20:4(5Z,8Z,11Z,14Z)) + PG(16:1(9Z)/22:5(7Z,10Z,13Z,16Z,19Z)) => Cytidine monophosphate + CL(16:1(9Z)/22:5(7Z,10Z,13Z,16Z,19Z)/20:4(5Z,8Z,11Z,14Z)/20:4(5Z,8Z,11Z,14Z)); catalyst: Cardiolipin synthase (CMP-forming) (Crls1)

Linked pathways
Glycolysis via Dihydroxyacetone phosphate

Proteins
Phosphatidate cytidylyltransferase (Cds2, G3V8W2); Phosphatidylglycerophosphatase and protein-tyrosine phosphatase 1 (Ptpmt1, G3V7B6); CDP-diacylglycerol--glycerol-3-phosphate 3-phosphatidyltransferase (Pgs1, D4A5W8); Cardiolipin synthase (CMP-forming) (Crls1, Q5U2V5); Glycerol-3-phosphate dehydrogenase [NAD(+)] (Gpd1l, D3ZAP9); Glycerol-3-phosphate acyltransferase 2, mitochondrial (Gpat2, D3ZI76); 1-acylglycerol-3-phosphate O-acyltransferase 1

Metabolites
CDP-DG(16:1(9Z)/22:5(7Z,10Z,13Z,16Z,19Z)); CDP-DG(20:4(5Z,8Z,11Z,14Z)/20:4(5Z,8Z,11Z,14Z)); CL(16:1(9Z)/22:5(7Z,10Z,13Z,16Z,19Z)/20:4(5Z,8Z,11Z,14Z)/20:4(5Z,8Z,11Z,14Z)); Clupanodonoyl-CoA; Coenzyme A; Cytidine monophosphate; Cytidine triphosphate; Dihydroxyacetone phosphate; Glycerol 3-phosphate; Hydrogen Ion; LPA(16:1(9Z)/0:0); NAD; NADH; PA(16:1(9Z)/22:5(7Z,10Z,13Z,16Z,19Z)); PG(16:1(9Z)/22:5(7Z,10Z,13Z,16Z,19Z)); PGP(16:1(9Z)/22:5(7Z,10Z,13Z,16Z,19Z)); Palmitoleyl-CoA; Phosphate; Pyrophosphate; Water